# De Novo Triacylglycerol Biosynthesis TG(a-21:0/12:0/i-22:0) (SMP0110388, PW111431)

Organism: Bos taurus
Category: Metabolic
Propagated by homology from PW038825

## Summary
A triglyceride (TG, triacylglycerol, TAG, or triacylglyceride) is an ester derived from glycerol and three fatty acids. Triglycerides are the main constituents of body fat in humans and other animals, as well as vegetable fat. They are also present in the blood to enable the bidirectional transference of adipose fat and blood glucose from the liver, and are a major component of human skin oils (Wikipedia). De novo biosynthesis of triglycerides is also known as the phosphatidic acid pathway, and it is mainly associated with the liver and adipose tissue. All membrane-localized enzymes are coloured dark green in the image. First, dihydroxyacetone phosphate (or glycerone phosphate) from glycolysis is used by the cytosolic enzyme glycerol-3-phosphate dehydrogenase [NAD(+)] to synthesize sn-glycerol 3-phosphate. Second, the mitochondrial outer membrane enzyme glycerol-3-phosphate acyltransferase esterifies an acyl-group to the sn-1 position of sn-glycerol 3-phosphate to form 1-acyl-sn-glycerol 3-phosphate (lysophosphatidic acid or LPA). The next three steps are localized to the endoplasmic reticulum membrane. The enzyme 1-acyl-sn-glycerol-3-phosphate acyltransferase converts LPA into phosphatidic acid (1,2-diacyl-sn-glycerol 3-phosphate) by esterifying an acyl-group to the sn-2 position of the glycerol backbone. Next, magnesium-dependent phosphatidate phosphatase catalyzes the conversion of phosphatidic acid into diacylglycerol. Last, the enzyme diacylglycerol O-acyltransferase synthesizes triacylglycerol from diacylglycerol and a fatty acyl-CoA.

## Steps
1. NADH + Dihydroxyacetone phosphate + Hydrogen Ion => NAD + Glycerol 3-phosphate; enzyme: Glycerol-3-phosphate dehydrogenase [NAD(+)], cytoplasmic (GPD1)
2. Anteisoheneicosanoyl-CoA + Glycerol 3-phosphate => Coenzyme A + LPA(a-21:0/0:0); enzyme: Dihydroxyacetone phosphate acyltransferase (GNPAT)
3. Transport: LPA(a-21:0/0:0) [Mitochondrial Outer Membrane] => LPA(a-21:0/0:0) [Endoplasmic Reticulum Membrane]
4. Lauroyl-CoA + LPA(a-21:0/0:0) => Coenzyme A + PA(a-21:0/12:0); enzyme: 1-acyl-sn-glycerol-3-phosphate acyltransferase alpha (AGPAT1)
5. PA(a-21:0/12:0) + Water => DG(a-21:0/12:0/0:0) + Phosphate; enzyme: Lipin 1 (LPIN1)
6. DG(a-21:0/12:0/0:0) + Isodocosanoyl-CoA => Coenzyme A + TG(a-21:0/12:0/i-22:0); enzyme: Diacylglycerol O-acyltransferase 1 (DGAT1)

## Linked pathways
Glycolysis via Dihydroxyacetone phosphate

## Proteins
Glycerol-3-phosphate dehydrogenase [NAD(+)], cytoplasmic (GPD1, Q5EA88); Dihydroxyacetone phosphate acyltransferase (GNPAT, A4IF87); Lipin 1 (LPIN1, E1BPE8); Diacylglycerol O-acyltransferase 1 (DGAT1, Q8MK44); 1-acyl-sn-glycerol-3-phosphate acyltransferase alpha (AGPAT1, Q95JH2)

## Metabolites
Anteisoheneicosanoyl-CoA; Coenzyme A; DG(a-21:0/12:0/0:0); Dihydroxyacetone phosphate; Glycerol 3-phosphate; Hydrogen Ion; Isodocosanoyl-CoA; LPA(a-21:0/0:0); Lauroyl-CoA; NAD; NADH; PA(a-21:0/12:0); Phosphate; TG(a-21:0/12:0/i-22:0); Water

## References
PMID 8944226